Cardiolipin Biosynthesis CL(18:1(9Z)/20:4(5Z,8Z,11Z,14Z)/20:5(5Z,8Z,11Z,14Z,17Z)/22:5(7Z,10Z,13Z,16Z,19Z)) (SMP0293121)

Organism: Mus musculus
Category: Metabolite Pathway / Metabolic

Reactions among these elements:
1. Dihydroxyacetone phosphate + NADH => Glycerol 3-phosphate + NAD; enzyme: Glycerol-3-phosphate dehydrogenase [NAD(+)], cytoplasmic (Gpd1)
2. Oleoyl-CoA + Glycerol 3-phosphate => Coenzyme A + LysoPA(18:1(9Z)/0:0); enzyme: Glycerol-3-phosphate acyltransferase (Gpam), glycerol-3-phosphate acyltransferase
3. LysoPA(18:1(9Z)/0:0) + Arachidonyl-CoA => PA(18:1(9Z)/20:4(5Z,8Z,11Z,14Z)) + Coenzyme A; enzyme: 1-Acyl-sn-glycerol-3-phosphate acyltransferase epsilon (Agpat5)
4. Cytidine triphosphate + PA(18:1(9Z)/20:4(5Z,8Z,11Z,14Z)) => Pyrophosphate + CDP-DG(18:1(9Z)/20:4(5Z,8Z,11Z,14Z)); enzyme: Phosphatidate cytidylyltransferase 2 (Cds2)
5. CDP-DG(18:1(9Z)/20:4(5Z,8Z,11Z,14Z)) + Glycerol 3-phosphate => PGP(18:1(9Z)/20:4(5Z,8Z,11Z,14Z)) + Cytidine monophosphate; enzyme: CDP-diacylglycerol--glycerol-3-phosphate 3-phosphatidyltransferase, mitochondrial (Pgs1)

Proteins:
Glycerol-3-phosphate dehydrogenase [NAD(+)], cytoplasmic (Gpd1, P13707); Glycerol-3-phosphate dehydrogenase [NAD(+)], cytoplasmic (Gpd1, Q5DTS5); 1-Acyl-sn-glycerol-3-phosphate acyltransferase epsilon (Agpat5, Q9D1E8); 1-acyl-sn-glycerol-3-phosphate acyltransferase epsilon (Agpat5, Q8CGN6); Phosphatidate cytidylyltransferase 2 (Cds2, Q99L43); Phosphatidate cytidylyltransferase 2 (Cds2, Q6NSU1); CDP-diacylglycerol--glycerol-3-phosphate 3-phosphatidyltransferase, mitochondrial (Pgs1, Q8BHF7); CDP-diacylglycerol--glycerol-3-phosphate 3-phosphatidyltransferase, mitochondrial (Pgs1, Q8R4R7); Phosphatidylglycerophosphatase and protein-tyrosine phosphatase 1 (Ptpmt1, Q66GT5); Phosphatidylglycerophosphatase and protein-tyrosine phosphatase 1 (Ptpmt1, Q9D622); Glycerol-3-phosphate acyltransferase; Cardiolipin synthase

Genes in the diagram:
Gpam, Crls1

Metabolites:
Arachidonyl-CoA; CDP-DG(18:1(9Z)/20:4(5Z,8Z,11Z,14Z)); Coenzyme A; Cytidine monophosphate; Cytidine triphosphate; Dihydroxyacetone phosphate; Glycerol 3-phosphate; Hydrogen Ion; LysoPA(18:1(9Z)/0:0); NAD; NADH; Oleoyl-CoA; PA(18:1(9Z)/20:4(5Z,8Z,11Z,14Z)); PG(16:0/16:0); PGP(18:1(9Z)/20:4(5Z,8Z,11Z,14Z)); Phosphate; Pyrophosphate; Water

Summary:
Cardiolipin (CL) is an important component of the inner mitochondrial membrane where it constitutes about 20% of the total lipid composition. It is essential for the optimal function of numerous enzymes that are involved in mitochondrial energy metabolism (Wikipedia). Cardiolipin biosynthesis occurs mainly in the mitochondria, but there also exists an alternative synthesis route for CDP-diacylglycerol that takes place in the endoplasmic reticulum. This second route may supplement this pathway. All membrane-localized enzymes are coloured dark green in the image. First, dihydroxyacetone phosphate (or glycerone phosphate) from glycolysis is used by the cytosolic enzyme glycerol-3-phosphate dehydrogenase [NAD(+)] to synthesize sn-glycerol 3-phosphate. Second, the mitochondrial outer membrane enzyme glycerol-3-phosphate acyltransferase esterifies an acyl-group to the sn-1 position of sn-glycerol 3-phosphate to form 1-acyl-sn-glycerol 3-phosphate (lysophosphatidic acid or LPA). Third, the enzyme 1-acyl-sn-glycerol-3-phosphate acyltransferase converts LPA into phosphatidic acid (PA or 1,2-diacyl-sn-glycerol 3-phosphate) by esterifying an acyl-group to the sn-2 position of the glycerol backbone. PA is then transferred to the inner mitochondrial membrane to continue cardiolipin synthesis. Fourth, magnesium-dependent phosphatidate cytidylyltransferase catalyzes the conversion of PA into CDP-diacylglycerol. Fifth, CDP-diacylglycerol--glycerol-3-phosphate 3-phosphatidyltransferase synthesizes phosphatidylglycerophosphate (PGP). Sixth, phosphatidylglycerophosphatase and protein-tyrosine phosphatase dephosphorylates PGP to form phosphatidylglycerol (PG). Last, cardiolipin synthase catalyzes the synthesis of cardiolipin by transferring a phosphatidyl group from a second CDP-diacylglycerol to PG. It requires a divalent metal cation cofactor.

References:
PMID 3027100, PMID 3755721, PMID 3015943, PMID 1721057, PMID 16682971, PMID 16141072